A KEGG organism pathway
Organism: Helicobacter pylori SouthAfrica7 (Prokaryotes > Bacteria > Campylobacterota > Helicobacter)
The steps and any description are KEGG's general ones. This genome's genes are matched to them by orthology.

Reactions
* di-trans,poly-cis-Undecaprenyl diphosphate => di-trans,poly-cis-Undecaprenyl phosphate. di-trans,poly-cis-Undecaprenyl diphosphate + H2O <=> di-trans,poly-cis-Undecaprenyl phosphate + Orthophosphate (R05627, EC 3.6.1.27). Catalysed by undecaprenyl-diphosphatase: HPSA_04130.

Compounds on the reference map, across all species
UDP-N-acetyl-alpha-D-glucosamine; Choline; D-Alanine; CDP-choline; Phosphatidylglycerol; CDP-glycerol; Choline phosphate; 1,2-Diacyl-sn-glycerol; CDP-ribitol; di-trans,poly-cis-Undecaprenyl diphosphate; UDP-2-acetamido-4-dehydro-2,6-dideoxyglucose; di-trans,poly-cis-Undecaprenyl phosphate; N-Acetyl-beta-D-mannosaminyl-(1->4)-N-acetyl-alpha-D-glucosaminyl-diphospho-ditrans,octacis-undecaprenol; UDP-D-glucose; UDP-D-galactose; UDP-N-acetyl-D-glucosamine; UDP-N-acetyl-D-galactosamine; UDP-N-acetyl-D-mannosamine; beta-GlcNAc-P-undecaprenol; N-Acetyl-alpha-D-glucosaminyl-diphospho-ditrans,octacis-undecaprenol; 4-O-[(2R)-1-Glycerophospho]-N-acetyl-beta-D-mannosaminyl-(1->4)-N-acetyl-alpha-D-glucosaminyl-diphospho-ditrans,octacis-undecaprenol; PolyGroP-WTA; alpha-Glycosylated WTA; Und-PP-GlcNAc-ManNAc-GroP-RboP; PolyRboP-WTA; beta-Glycosylated WTA; (Ala)1 (Glc)1 (GlcNAc)1 (Gro)1 (ManNAc)1 (Rib-ol)2 (*)1 (P)3 (PP-Und)1; (GlcNAc)1 (Gro)2 (ManNAc)1 (P)2 (PP-Und)1; (GlcNAc)1 (Gro)2 (ManNAc)1 (Rib-ol)1 (*)1 (P)3 (PP-Und)1; alpha-O-GlcNAcylated WTA; (Ala)1 (GlcNAc)2 (Gro)2 (ManNAc)1 (Rib-ol)1 (*)1 (P)3 (PP-Und)1; beta-O-GlcNAcylated WTA; (Ala)1 (GlcNAc)2 (Gro)2 (ManNAc)1 (Rib-ol)1 (*)1 (P)3 (PP-Und)1; (GlcNAc)2 (Gro)2 (ManNAc)1 (Rib-ol)1 (*)1 (P)3 (PP-Und)1; (Ala)1 (GlcNAc)2 (Gro)2 (ManNAc)1 (Rib-ol)1 (*)1 (P)3 (PP-Und)1; (Ala)1 (Glc)1 (GlcNAc)1 (Gro)2 (ManNAc)1 (*)1 (P)2 (PP-Und)1; beta-Glc-DAG; Glc2-DAG; GroP-Glc2DAG; Polyglycerolphosphate lipoteichoic acid; (DAG)1 (Glc)2 (GlcNAc)1 (Gro)2 (*)1 (P)2; (Ala)1 (DAG)1 (Glc)2 (GlcNAc)1 (Gro)2 (*)1 (P)2; alpha-Glc-DAG; GalGlc-DAG; GroP-Gal-Glc-DAG; Polyglycerolphosphate lipoteichoic acid; Und-P-Gal; (DAG)1 (Gal)2 (Glc)1 (Gro)2 (*)1 (P)2; (Ala)1 (DAG)1 (Gal)2 (Glc)1 (Gro)2 (*)1 (P)2; UDP-AATGal; (FucNAc4N)1 (PP-Und)1; (FucNAc4N)1 (Glc)1 (PP-Und)1; (FucNAc4N)1 (Glc)1 (Rib-ol)1 (P)1 (PP-Und)1; (FucNAc4N)1 (GalNAc)1 (Glc)1 (Rib-ol)1 (P)1 (PP-Und)1; (FucNAc4N)1 (GalNAc)2 (Glc)1 (Rib-ol)1 (P)1 (PP-Und)1; (Cho)1 (FucNAc4N)1 (GalNAc)2 (Glc)1 (Rib-ol)1 (P)2 (PP-Und)1; (Cho)2 (FucNAc4N)1 (GalNAc)2 (Glc)1 (Rib-ol)1 (P)3 (PP-Und)1; (Cho)4 (FucNAc4N)2 (GalNAc)4 (Glc)2 (Rib-ol)2 (*)1 (P)6 (PP-Und)1; (Cho)4 (DAG)1 (FucNAc4N)2 (GalNAc)4 (Glc)3 (Rib-ol)2 (*)1 (P)6

The pathway described above: Teichoic acid biosynthesis - Helicobacter pylori SouthAfrica7
KEGG pathway hes00552
Class: Metabolism > Glycan biosynthesis and metabolism

Teichoic acids (TAs) are a class of cell surface glycopolymers found in the cell wall of Gram-positive bacteria. They are anionic polymers consisting of glycerol phosphate (GroP) or ribitol phosphate (RboP) repeat units linked by phosphodiester bonds. There are two types of teichoic acids: wall teichoic acid (WTA), which is attached to peptidoglycan by a disaccharide linkage unit, and lipoteichoic acid (LTA), which is attached to the plasma membrane by the Glc-DAG anchor. The repat units of both WTA and LTA may further be modified by glycosyl residues and/or D-alanine esters, generating structural variations.

Related pathways
* Glycerolipid metabolism; Terpenoid backbone biosynthesis
